KBase model GCF_000023285.1: genome-scale metabolic model of Capnocytophaga ochracea DSM 7271

The model has 884 reactions, 871 metabolites and 454 genes. Metabolites by compartment: cytosol 813, extracellular space 58.
The model file names no subsystems; reactions are grouped by the subsystem or pathway that their identifiers have in BiGG, VMH, KEGG or MetaCyc, so a group may be only a fragment of its pathway.

Subsystems (reactions, genes):
- Reactions with no subsystem: 208, 148
- Exchange and demand reactions: 61, 0
- Glycerophospholipid metabolism: 51, 9
- Transport: 46, 11
- Purine metabolism: 43, 30
- Pyrimidine metabolism: 40, 31
- Fatty acid biosynthesis: 29, 17
- Porphyrin and chlorophyll metabolism: 22, 10
- Lipopolysaccharide biosynthesis: 18, 11
- Folate biosynthesis: 15, 8
- Glycolysis / Gluconeogenesis: 15, 15
- Glycine, serine and threonine metabolism: 15, 18
- Valine, leucine and isoleucine degradation: 14, 5
- Ubiquinone and other terpenoid-quinone biosynthesis: 14, 7
- Nicotinate and nicotinamide metabolism: 14, 11
- Amino sugar and nucleotide sugar metabolism: 12, 16
- Phenylalanine, tyrosine and tryptophan biosynthesis: 12, 9
- Citrate cycle (TCA cycle): 11, 9
- Pantothenate and CoA biosynthesis: 11, 6
- Alanine, aspartate and glutamate metabolism: 11, 13
- Terpenoid backbone biosynthesis: 10, 5
- Lipopolysaccharide Biosynthesis / Recycling: 10, 0
- Cysteine and methionine metabolism: 9, 8
- Riboflavin metabolism: 9, 5
- Pentose phosphate pathway: 9, 8
- Starch and sucrose metabolism: 8, 8
- One carbon pool by folate: 8, 5
- Arginine and proline metabolism: 8, 4
- Oxidative Phosphorylation: 7, 7
- Vitamin B6 metabolism: 7, 5
- Lysine biosynthesis: 7, 4
- Peptidoglycan biosynthesis: 5, 3
- Galactose metabolism: 5, 6
- Cofactor and Prosthetic Group Biosynthesis: 4, 2
- Streptomycin biosynthesis: 4, 5
- Histidine metabolism: 4, 2
- Transport, Inner Membrane: 4, 3
- Pyruvate metabolism: 4, 3
- Fatty Acid Degradation: 4, 1
- Thiamine metabolism: 4, 2
- Methane metabolism: 3, 4
- Sulfur metabolism: 3, 1
- Nitrogen metabolism: 3, 2
- Fructose and mannose metabolism: 3, 3
- D-Glutamine and D-glutamate metabolism: 3, 3
- Biotin metabolism: 3, 3
- Transport, extracellular: 3, 2
- Tryptophan metabolism: 3, 0
- Cysteine Metabolism: 2, 3
- Alternate Carbon Metabolism: 2, 6
- Taurine and hypotaurine metabolism: 2, 2
- Inorganic Ion Transport and Metabolism: 2, 1
- Transport, Outer Membrane Porin: 2, 2
- Carbon fixation in photosynthetic organisms: 2, 4
- superpathway of chorismate metabolism: 2, 1
- Lysine degradation: 2, 1
- Citric Acid Cycle: 2, 2
- Propanoate metabolism: 2, 2
- Lipids: 2, 1
- Glutathione metabolism: 2, 2
- D-Alanine metabolism: 2, 1
- aerobic respiration I (cytochrome c): 2, 3
- beta-Alanine metabolism: 2, 2
- long-chain fatty acid activation: 2, 3
- Fatty acid synthesis: 2, 0
- Lipid A-core biosynthesis (E. coli K-12): 2, 0
- Biosynthesis of siderophore group nonribosomal peptides: 1, 1
- S-adenosyl-L-methionine cycle I: 1, 1
- superpathway of (Kdo)2-lipid A biosynthesis: 1, 1
- Methionine Metabolism: 1, 1
- Transport, Vacuolar: 1, 0
- Purine and Pyrimidine Biosynthesis: 1, 1
- Transport, periplasmatic: 1, 1
- superoxide radicals degradation: 1, 1
- rubber biosynthesis: 1, 1
- ATP biosynthesis: 1, 6
- Butanoate metabolism: 1, 3
- superpathway of methylglyoxal degradation: 1, 1
- enterobacterial common antigen biosynthesis: 1, 1
- pyruvate fermentation to hexanol (engineered): 1, 1
- pyruvate to cytochrome bo oxidase electron transfer: 1, 1
- Carbon fixation pathways in prokaryotes: 1, 2
- superpathway of cytosolic glycolysis (plants), pyruvate dehydrogenase and TCA cycle: 1, 3
- Channel-type facilitator: 1, 2
- Nucleotide Metabolism: 1, 1
- Aminobenzoate degradation: 1, 1
- superpathway of histidine, purine, and pyrimidine biosynthesis: 1, 1
- sedoheptulose bisphosphate bypass: 1, 1
- Fatty acid activation: 1, 3
- Phenylalanine metabolism: 1, 0
- Toluene degradation: 1, 0
- Synthesis and degradation of ketone bodies: 1, 0
- Teichoic acid biosynthesis: 1, 0
- superpathway of branched chain amino acid biosynthesis: 1, 0
- Threonine and Lysine Metabolism: 1, 0
- L-lysine biosynthesis I: 1, 0
- Valine, leucine and isoleucine biosynthesis: 1, 0
- Valine, leucine, and isoleucine metabolism: 1, 0

Biomass reaction GramNegativeBiomass auto biomass: 35.5403 H2O + 40.1102 ATP + 0.00309647 NAD + 0.00309647 NADP + 0.00309647 CoA + 0.00309647 FAD + 0.00309647 Pyridoxal phosphate + 0.00309647 S-Adenosyl-L-methionine + 0.219088 L-Glutamate + 0.00309647 Heme + 0.00309647 Mn2+ + 0.50987 Glycine + 0.00309647 Zn2+ + 0.427934 L-Alanine + 0.135407 GTP + 0.285438 L-Lysine + 0.200831 L-Aspartate + 0.00309647 GSH + 0.00309647 Sulfate + 0.246697 L-Arginine + 0.0841036 CTP + 0.219088 L-Glutamine + 0.179456 L-Serine + 0.00309647 TPP + 0.00309647 Cu2+ + 0.127801 L-Methionine + 0.0908319 UTP + 0.00309647 Ca2+ + 0.0472019 L-Tryptophan + 0.154519 L-Phenylalanine + 0.120677 L-Tyrosine + 0.0761465 L-Cysteine + 0.00309647 Tetrahydrofolate + 0.00309647 Cl- + 0.375389 L-Leucine + 0.0193551 dATP + 0.00309647 Putrescine + 0.0792636 L-Histidine + 0.184355 L-Proline + 0.200831 L-Asparagine + 0.00309647 Co2+ + 0.352233 L-Valine + 0.211073 L-Threonine + 0.00309647 Calomide + 0.00309647 10-Formyltetrahydrofolate + 0.00309647 K+ + 0.00309647 Riboflavin + 0.0126897 dGTP + 0.00309647 Mg + 0.00309647 Spermidine + 0.241799 L-Isoleucine + 0.00309647 5-Methyltetrahydrofolate + 0.0126897 dCTP + 0.0193551 TTP + 0.00309647 Siroheme + 0.0250106 Bactoprenyl diphosphate + 0.00309647 Fe2+ + 0.00309647 fe3 + 0.00309647 ACP + 0.00309647 2-Demethylmenaquinone 8 + 0.0250106 core oligosaccharide lipid A + 0.00309647 Menaquinone 8 + 0.010648 phosphatidylethanolamine dioctadecanoyl + 0.010648 Phosphatidylglycerol dioctadecanoyl + 0.00309647 Ubiquinone-8 + 0.0250106 Peptidoglycan polymer (n subunits) + 0.010648 Diisoheptadecanoylphosphatidylethanolamine + 0.010648 Dianteisoheptadecanoylphosphatidylethanolamine + 0.010648 Diisoheptadecanoylphosphatidylglycerol + 0.010648 Dianteisoheptadecanoylphosphatidylglycerol + 0.010648 Stearoylcardiolipin (B. subtilis) + 0.010648 Isoheptadecanoylcardiolipin (B. subtilis) + 0.010648 Anteisoheptadecanoylcardiolipin (B. subtilis) + Protein biosynthesis + DNA replication + RNA transcription => 40 ADP + 39.9969 Phosphate + 0.484608 PPi + 40 H+ + 0.00309647 Dimethylbenzimidazole + 0.00309647 Cobinamide + Biomass + 0.00309647 apo-ACP + 0.0250106 Peptidoglycan polymer (n-1 subunits)